Biosynthesis of unsaturated fatty acids in an organism or community that the file does not name
Subsystem of 1496.32583.PATRIC.KEGGprot.bhi (csbl/cdifficile_diet_interactions), a genome-scale metabolic model of an organism or community that the file does not name. It holds 11 reactions and 5 genes.
The model file names no subsystems; reactions are grouped by the subsystem or pathway that their identifiers have in BiGG, VMH, KEGG or MetaCyc, so a group may be only a fragment of its pathway.
The model names genes by KEGG entries, such as cdf:CD630_11820. These are probably homologs, not this organism's own genes.

reaction | equation | compartment | EC | gene rule | PMID
rxn07573 | 3-Oxostearoyl-CoA + NADPH + H+ <=> 3-Hydroxystearoyl-CoA + NADP | cytosol | 1.1.1.- | cdf:CD630_11820 or dwd:DSCW_59060 or cdc:CD196_2416 or bhy:BHWA1_00910 | -
rxn11714 | (5Z,8Z,11Z,14Z,17Z)-Icosapentaenoyl-CoA + H2O => Eicosapentaenoic acid + CoA + H+ | cytosol | 3.1.2.2 | rst:ATY39_10555 | -
rxn11717 | 8,11,14-Icosatrienoyl-CoA + H2O => 8,11,14-Icosatrienoate + CoA + H+ | cytosol | 3.1.2.2 | rst:ATY39_10555 | -
Arachidoyl-Coa Hydrolase | Icosanoyl-CoA + H2O => Arachidic acid + CoA + H+ | cytosol | 3.1.2.2 | rst:ATY39_10555 | -
Oleoyl-CoA hydrolase | Oleoyl-CoA + H2O => Oleate + CoA + H+ | cytosol | 3.1.2.-, 3.1.2.2 | rst:ATY39_10555 | -
rxn11713 | alpha-Linolenoyl-CoA + H2O => Linolenate + CoA + H+ | cytosol | 3.1.2.2 | rst:ATY39_10555 | -
Stearoyl-CoA hydrolase | strcoa + H2O => ocdca + CoA + H+ | cytosol | 3.1.2.2 | rst:ATY39_10555 | -
rxn11715 | (4Z,7Z,10Z,13Z,16Z,19Z)-Docosahexaenoyl-CoA + H2O => Docosahexaenoic acid + CoA + H+ | cytosol | 3.1.2.2 | rst:ATY39_10555 | -
LINOLEOYL-RXN | Linoleoyl-CoA + H2O => Linoleate + CoA + H+ | cytosol | 3.1.2.-, 3.1.2.2 | rst:ATY39_10555 | -
rxn11716 | gamma-Linolenoyl-CoA + H2O => Gamolenic acid + CoA + H+ | cytosol | 3.1.2.2 | rst:ATY39_10555 | -
R08183 | Arachidonyl-CoA + H2O => Arachidonate + CoA + H+ | cytosol | 3.1.2.2 | rst:ATY39_10555 | -

Genes: cdf:CD630_11820, dwd:DSCW_59060, cdc:CD196_2416, bhy:BHWA1_00910, rst:ATY39_10555